Nicotinate and nicotinamide metabolism in Yersinia pestis A1122
Subsystem of Path2Models BMID000000140738, a genome-scale metabolic model of Yersinia pestis A1122. It holds 19 reactions and 16 genes.
The model assigns no subsystems; reactions are grouped by the KEGG pathway of their KEGG reaction, so a group may be only a fragment of its pathway. Arrows are two-way because the pipeline did not curate directions.

1. L-aspartate:oxygen oxidoreductase (MNXR55085_i), EC 1.4.3.16
   H(+) + hydrogen peroxide + Iminoaspartate <-> dioxygen + L-aspartate(1-)  (intracellular)
   Genes: A1122_12500
   KEGG R00481

2. L-aspartate:NADP+ oxidoreductase (deaminating) (MNXR60407_i), EC 1.4.1.21
   H(+) + H(+) + Iminoaspartate + NADPH <-> L-aspartate(1-) + NADP(+)  (intracellular)
   Genes: A1122_12500
   KEGG R07407

3. L-aspartate:NAD+ oxidoreductase (deaminating) (MNXR55081_i), EC 1.4.1.21
   H(+) + H(+) + NADH(2-) + Iminoaspartate <-> L-aspartate(1-) + NAD(+)  (intracellular)
   Genes: A1122_12500
   KEGG R07410

4. Deamido-NAD+:L-glutamine amido-ligase (AMP-forming) (MNXR33034_i), EC 6.3.1.5, 6.3.5.1
   H2O + ATP + deamido-NAD(2-) + L-glutamine zwitterion <-> H(+) + diphosphate(3-) + AMP + NAD(+) + L-glutamate  (intracellular)
   Genes: A1122_11880
   KEGG R00257

5. NAD+ phosphohydrolase (MNXR3745_i), EC 3.6.1.22, 3.6.1.9, 6.5.1.2
   H2O + NAD(+) <-> 2 H(+) + AMP + beta-nicotinamide D-ribonucleotide  (intracellular)
   Genes: A1122_07175
   KEGG R00103

6. ATP:nicotinamide-nucleotide adenylyltransferase (MNXR3827_i), EC 2.7.7.1, 2.7.7.18
   H(+) + ATP + beta-nicotinamide D-ribonucleotide <-> diphosphate(3-) + NAD(+)  (intracellular)
   Genes: A1122_13065
   KEGG R00137

7. ATP:NAD+ 2'-phosphotransferase (MNXR3759_i), EC 2.7.1.23
   H(+) + NADP(+) + ADP <-> ATP + NAD(+)  (intracellular)
   Genes: A1122_19385 or A1122_06240 or A1122_14625 or A1122_14630
   KEGG R00104

8. NADPH:NAD+ oxidoreductase (MNXR3771_i), EC 1.6.1.1, 1.6.1.2
   NADPH + NAD(+) <-> NADH(2-) + NADP(+)  (intracellular)
   Genes: A1122_06240 or A1122_14625 or A1122_14630 or A1122_19385
   KEGG R00112

9. deamido-NAD+:ammonia ligase (AMP-forming) (MNXR3769_i), EC 6.3.1.5, 6.3.5.1
   H(+) + diphosphate(3-) + AMP + NAD(+) <-> NH4(+) + ATP + deamido-NAD(2-)  (intracellular)
   Genes: A1122_11880
   KEGG R00189

10. Deamino-NAD+ nucleotidohydrolase (MNXR1659_i), EC 3.6.1.22, 3.6.1.9
   H2O + deamido-NAD(2-) <-> 2 H(+) + AMP + nicotinate beta-D-ribonucleotide  (intracellular)
   Genes: A1122_07175
   KEGG R03004

11. Nicotinate-nucleotide:pyrophosphate phosphoribosyltransferase (carboxylating) (MNXR55770_i), EC 2.4.2.19
   2 H(+) + 5-phosphoribosyl diphosphate + quinolinate(2-) <-> diphosphate(3-) + CO(2) + nicotinate beta-D-ribonucleotide  (intracellular)
   Genes: A1122_08780
   KEGG R03348

12. Nicotinate D-ribonucleotide phosphohydrolase (MNXR3870_i), EC 3.1.3.5
   nicotinate beta-D-ribonucleotide + H2O <-> beta-D-ribosylnicotinate + phosphate  (intracellular)
   Genes: A1122_09140 or A1122_10500 or A1122_13320
   KEGG R03346

13. Nicotinate D-ribonucleoside:orthophosphate ribosyltransferase (MNXR3856_i), EC 2.4.2.1
   H(+) + nicotinate + alpha-D-ribose 1-phosphate(2-) <-> beta-D-ribosylnicotinate + phosphate  (intracellular)
   Genes: A1122_02880
   KEGG R02295

14. ATP:nicotinamide-nucleotide adenylyltransferase (MNXR3836_i), EC 2.7.7.1, 2.7.7.18
   H(+) + nicotinate beta-D-ribonucleotide + ATP <-> diphosphate(3-) + deamido-NAD(2-)  (intracellular)
   Genes: A1122_13065
   KEGG R03005

15. Nicotinate D-ribonucleotide:diphosphate phosphoribosyltransferase (MNXR55749_i), EC 2.4.2.11
   H(+) + nicotinate + 5-phosphoribosyl diphosphate <-> diphosphate(3-) + nicotinate beta-D-ribonucleotide  (intracellular)
   Genes: A1122_19215
   KEGG R01724

16. Nicotinamide amidohydrolase (MNXR3835_i), EC 3.5.1.19
   H2O + nicotinamide <-> NH4(+) + nicotinate  (intracellular)
   Genes: A1122_15355
   KEGG R01268

17. Nicotinamide ribonucleotide phosphohydrolase (MNXR15016_i), EC 3.1.3.5
   H2O + beta-nicotinamide D-ribonucleotide <-> beta-nicotinamide D-riboside + phosphate  (intracellular)
   Genes: A1122_09140 or A1122_10500 or A1122_13320
   KEGG R02323

18. N-Ribosylnicotinamide:orthophosphate ribosyltransferase (MNXR4360_i), EC 2.4.2.1
   H(+) + nicotinamide + alpha-D-ribose 1-phosphate(2-) <-> beta-nicotinamide D-riboside + phosphate  (intracellular)
   Genes: A1122_02880
   KEGG R02294

19. glycerone phosphate:iminosuccinate alkyltransferase (cyclizing) (MNXR55871_i), EC 2.5.1.72
   Iminoaspartate + glycerone phosphate <-> 2 H2O + quinolinate(2-) + phosphate  (intracellular)
   Genes: A1122_19500
   KEGG R04292

Genes: A1122_07175, A1122_12500, A1122_19500, A1122_08780, A1122_09140, A1122_10500, A1122_13320, A1122_02880, A1122_13065, A1122_11880, A1122_19215, A1122_15355, A1122_19385, A1122_06240, A1122_14625, A1122_14630